One subsystem of C_reinhardtii_iCre1355_auto (ankueken/network_reduction_by_balanced_complexes), a genome-scale metabolic model of Chlamydomonas reinhardtii: 21 reactions and 15 genes.

- L-Cysteine + O-Phospho-L-homoserine => L-Cystathionine + Phosphate in the chloroplast. cystathione synthase (EC 4.2.1.22), encoded by Cre03.g144627.t1.1.
- L-Cystathionine + H2O => L-Homocysteine + Ammonium + Pyruvate in the chloroplast. cystathionine beta-lyase (EC 4.4.1.8), encoded by Cre16.g669550.t1.2.
- ATP + H2O + L-Methionine => S-Adenosyl-L-methionine + H+ + Phosphate + Diphosphate in the mitochondria. methionine adenosyltransferase, mitochondria (EC 2.5.1.6), encoded by Cre06.g250200.t1.2.
- S-Adenosyl-L-homocysteine + H2O => Adenosine + L-Homocysteine in the cytosol. adenosylhomocysteinase, encoded by Cre03.g204250.t1.2.
- Adenosine + L-Homocysteine => S-Adenosyl-L-homocysteine + H2O in the cytosol. adenosylhomocysteinase, encoded by Cre03.g204250.t1.2.
- S-Adenosyl-L-homocysteine + H2O => Adenosine + L-Homocysteine in the mitochondria. adenosylhomocysteinase, mitochondria (EC 3.3.1.1), encoded by Cre03.g204250.t1.2.
- Adenosine + L-Homocysteine => S-Adenosyl-L-homocysteine + H2O in the mitochondria. adenosylhomocysteinase, mitochondria (EC 3.3.1.1), encoded by Cre03.g204250.t1.2.
- 5-Methylthio-5-deoxy-D-ribulose 1-phosphate => 2,3-diketo-5-methylthio-1-phosphopentane + H2O in the cytosol. S-Methyl-5-thio-D-ribulose-1-phosphate hydro-lyase, no gene assigned.
- 2,3-diketo-5-methylthio-1-phosphopentane => 2-Hydroxy-3-keto-5-methylthiopentenyl-1-phosphate + H+ in the cytosol. acireductone synthase (EC 3.1.3.77, 5.3.2.5), encoded by Cre01.g016528.t1.1.
- 2-Hydroxy-3-keto-5-methylthiopentenyl-1-phosphate + H2O => 1,2-Dihydroxy-5-(methylthio)pent-1-en-3-one + Phosphate in the cytosol. acireductone synthase, phosphate forming, encoded by Cre01.g016528.t1.1.
- 1,2-Dihydroxy-5-(methylthio)pent-1-en-3-one + O2 => 2-Keto-4-methylthiobutyric acid + Formate + H+ in the cytosol. acireductone dioxygenase (EC 1.13.11.54), encoded by Cre12.g542850.t1.2.
- 2-Keto-4-methylthiobutyric acid + L-Glutamate => 2-Oxoglutarate + L-Methionine in the cytosol. methionine-oxoglutarate transaminase, no gene assigned.
- ATP + H2O + L-Methionine => S-Adenosyl-L-methionine + Phosphate + Diphosphate in the cytosol. methionine adenosyltransferase, encoded by Cre06.g250200.t1.2.
- S-Adenosyl-L-methionine => 1-Aminocyclopropane-1-carboxylate + 5-Methylthioadenosine + H+ in the cytosol. 1-aminocyclopropane-1-carboxylate synthase (EC 4.4.1.14), encoded by Cre06.g306400.t1.2.
- 5-Methylthioadenosine + Phosphate => 5-Methylthio-5-deoxy-D-ribose 1-phosphate + Adenine in the cytosol. S-methyl-5'-thioadenosine phosphorylase, encoded by Cre08.g363300.t1.2.
- 5-Methylthio-5-deoxy-D-ribose 1-phosphate => 5-Methylthio-5-deoxy-D-ribulose 1-phosphate in the cytosol. S-methyl-5-thioribose-1-phosphate isomerase, encoded by Cre16.g687518.t1.1 or Cre16.g673550.t1.1.
- 5-Methylthioadenosine + H2O => 5-Methylthio-D-ribose + Adenine in the cytosol. methylthioadenosine nucleosidase - adenosylhomocysteine nucleosidase (EC 3.2.2.16, 3.2.2.9), encoded by Cre03.g162550.t1.1.
- 5-Methylthio-D-ribose + ATP => 5-Methylthio-5-deoxy-D-ribose 1-phosphate + ADP + H+ in the cytosol. S-methyl-5-thioribose kinase, encoded by Cre16.g673550.t1.1.
- ATP + L-Methionine + tRNA(Met) => AMP + H+ + L-Methionyl-tRNA (Met) + Diphosphate in the cytosol. methionine---tRNA ligase, encoded by Cre12.g487100.t1.2 or Cre02.g087950.t1.2.
- H2O + L-Methionyl-tRNA (Met) => L-Methionine + tRNA(Met) in the cytosol. Methionine-tRNA aminoacylhydrolase, encoded by Cre17.g747297.t1.1 or Cre02.g076600.t1.2.
- 2,3-diketo-5-methylthio-1-phosphopentane + H2O => 5-Methylthio-5-deoxy-D-ribulose 1-phosphate in the cytosol. S-Methyl-5-thio-D-ribulose-1-phosphate hydro-lyase, no gene assigned.

Genes: Cre03.g204250.t1.2, Cre12.g542850.t1.2, Cre06.g306400.t1.2, Cre01.g016528.t1.1, Cre16.g669550.t1.2, Cre03.g144627.t1.1, Cre08.g363300.t1.2, Cre16.g673550.t1.1, Cre16.g687518.t1.1, Cre06.g250200.t1.2, Cre12.g487100.t1.2, Cre02.g087950.t1.2, Cre17.g747297.t1.1, Cre02.g076600.t1.2, Cre03.g162550.t1.1

Subsystem: Methionine metabolism